ethanol degradation II in an organism or community that the file does not name
Subsystem of Rectum.out.p_ctg.gfa.seq.fa.len.circular.fa.121 (ParkinsonLab/ChickenGIT_modeling), a genome-scale metabolic model of an organism or community that the file does not name. It holds 43 reactions and 4 genes.

1. 2,5-dioxopentanoate:NADP+ 5-oxidoreductase (rxn00196_c0), EC 1.2.1.26
   H2O + NADP + 2,5-Dioxopentanoate <=> 2 H+ + NADPH + 2-Oxoglutarate  (cytosol)
   Genes: Rectum_out_p_ctg_gfa_seq_fa_len_circular_601505_600060

2. Ethanol:NAD+ oxidoreductase (rxn00543_c0), EC 1.1.1.1
   NAD + Ethanol <=> H+ + NADH + Acetaldehyde  (cytosol)
   Genes: Rectum_out_p_ctg_gfa_seq_fa_len_circular_1647794_1650373

3. Acetaldehyde:NAD+ oxidoreductase (rxn00506_c0), EC 1.2.1.5
   H2O + NAD + Acetaldehyde => 2 H+ + NADH + Acetate  (cytosol)
   Genes: Rectum_out_p_ctg_gfa_seq_fa_len_circular_601505_600060

4. Acetate:CoA ligase (AMP-forming) (rxn00175_c0), EC 6.2.1.1
   ATP + CoA + Acetate => PPi + H+ + AMP + Acetyl-CoA  (cytosol)

5. ATP:acetate adenylyltransferase (rxn00226_c0), EC 6.2.1.1
   ATP + Acetate => PPi + Acetyl adenylate  (cytosol)

6. acetyl adenylate:CoA acetyltransferase (rxn00176_c0), EC 6.2.1.1
   CoA + Acetyl adenylate => H+ + AMP + Acetyl-CoA  (cytosol)

7. 3-aminopropanal:NAD+ oxidoreductase (rxn00653_c0), EC 1.2.1.5
   2 H+ + NADH + beta-Alanine <=> H2O + NAD + 3-Aminopropanal  (cytosol)
   Genes: Rectum_out_p_ctg_gfa_seq_fa_len_circular_601505_600060

8. Glycerol:NAD+ oxidoreductase (rxn00763_c0), EC 1.1.1.1
   NAD + Glycerol <=> H+ + NADH + D-Glyceraldehyde  (cytosol)
   Genes: Rectum_out_p_ctg_gfa_seq_fa_len_circular_1647794_1650373 or Rectum_out_p_ctg_gfa_seq_fa_len_circular_435827_436600

9. D-Glyceraldehyde:NAD+ oxidoreductase (rxn01286_c0), EC 1.2.1.3, 1.1.1.70
   H2O + NAD + D-Glyceraldehyde => 2 H+ + NADH + Glycerate  (cytosol)
   Genes: Rectum_out_p_ctg_gfa_seq_fa_len_circular_601505_600060

10. 4-Aminobutyraldehyde:NAD+ oxidoreductase (rxn01459_c0), EC 1.2.1.3, 1.1.1.70
   H2O + NADP + 4-Aminobutanal => 2 H+ + NADPH + GABA  (cytosol)
   Genes: Rectum_out_p_ctg_gfa_seq_fa_len_circular_601505_600060

11. Retinol:NAD+ oxidoreductase (rxn01530_c0), EC 1.1.1.1
   NAD + Retinol <=> H+ + NADH + Retinal  (cytosol)
   Genes: Rectum_out_p_ctg_gfa_seq_fa_len_circular_1647794_1650373

12. Propane-1,3-diol:NAD+ 1-oxidoreductase (rxn01710_c0), EC 1.1.1.1
   H+ + NADH + Propanal <=> NAD + Optal  (cytosol)
   Genes: Rectum_out_p_ctg_gfa_seq_fa_len_circular_1647794_1650373 or Rectum_out_p_ctg_gfa_seq_fa_len_circular_599145_598000

13. 4-aminobutanal:NAD+ 1-oxidoreductase (rxn01851_c0), EC 1.2.1.3, 1.1.1.70
   H2O + NAD + 4-Aminobutanal => 2 H+ + NADH + GABA  (cytosol)
   Genes: Rectum_out_p_ctg_gfa_seq_fa_len_circular_601505_600060

14. Phenylethylalcohol:NAD+ oxidoreductase (rxn01902_c0), EC 1.1.1.1
   NAD + 2-phenylethanol <=> H+ + NADH + alpha-Tolualdehyde  (cytosol)
   Genes: Rectum_out_p_ctg_gfa_seq_fa_len_circular_1647794_1650373

15. Indole-3-acetaldehyde:NAD+ oxidoreductase (rxn01937_c0), EC 1.2.1.3, 1.1.1.70
   H2O + NAD + Indoleacetaldehyde <=> 2 H+ + NADH + Indoleacetate  (cytosol)
   Genes: Rectum_out_p_ctg_gfa_seq_fa_len_circular_601505_600060

16. 2-Propyn-1-al:NAD+ oxidoreductase (rxn02106_c0), EC 1.2.1.3, 1.1.1.70
   H2O + NAD + 2-Propyn-1-al <=> 2 H+ + NADH + Propynoate  (cytosol)
   Genes: Rectum_out_p_ctg_gfa_seq_fa_len_circular_601505_600060

17. D-Glucuronolactone:NAD+ oxidoreductase (rxn02122_c0), EC 1.2.1.3, 1.1.1.70
   2 H2O + NAD + Glucurone => 3 H+ + NADH + D-Glucarate  (cytosol)
   Genes: Rectum_out_p_ctg_gfa_seq_fa_len_circular_601505_600060

18. 4-Trimethylammoniobutanal:NAD+ 1-oxidoreductase (rxn02350_c0), EC 1.2.1.3, 1.1.1.70
   H2O + NAD + 4-Trimethylammoniobutanal <=> 2 H+ + NADH + gamma-butyrobetaine  (cytosol)
   Genes: Rectum_out_p_ctg_gfa_seq_fa_len_circular_601505_600060

19. 3,4-Dihydroxyphenylacetaldehyde:NAD+ oxidoreductase (rxn02364_c0), EC 1.2.1.5
   H2O + NAD + Protocatechuatealdehyde <=> 2 H+ + NADH + Homoprotocatechuate  (cytosol)
   Genes: Rectum_out_p_ctg_gfa_seq_fa_len_circular_601505_600060

20. (S)-Methylmalonate semialdehyde:NAD+ oxidoreductase (rxn02729_c0), EC 1.2.1.3, 1.1.1.70
   H2O + NAD + 3-Oxo-2-methylpropanoate <=> 2 H+ + NADH + Methylmalonate  (cytosol)
   Genes: Rectum_out_p_ctg_gfa_seq_fa_len_circular_601505_600060

21. Imidazole acetaldehyde:NAD+ oxidoreductase (rxn02853_c0), EC 1.2.1.3, 1.1.1.70
   H2O + NAD + Imidazole acetaldehyde <=> 2 H+ + NADH + 4-Imidazoleacetate  (cytosol)
   Genes: Rectum_out_p_ctg_gfa_seq_fa_len_circular_601505_600060

22. 4-Hydroxyphenylethanol:NAD+ oxidoreductase (rxn02996_c0), EC 1.1.1.1
   NAD + Tyrosol <=> H+ + NADH + 4-Hydroxyphenylacetaldehyde  (cytosol)
   Genes: Rectum_out_p_ctg_gfa_seq_fa_len_circular_1647794_1650373

23. rxn03282 (rxn03282_c0), EC 1.1.1.1
   NAD + 5beta-Cholestane-3alpha,7alpha,26-triol <=> H+ + NADH + 3alpha,7alpha-Dihydroxy-5beta-cholestan-26-al  (cytosol)
   Genes: Rectum_out_p_ctg_gfa_seq_fa_len_circular_1647794_1650373

24. 3alpha,7alpha-Dihydroxy-5beta-cholestan-26-al:NAD+ oxidoreductase (rxn03106_c0), EC 1.2.1.3, 1.1.1.70
   H2O + NAD + 3alpha,7alpha-Dihydroxy-5beta-cholestan-26-al <=> 2 H+ + NADH + 3alpha,7alpha-Dihydroxy-5beta-cholestanate  (cytosol)
   Genes: Rectum_out_p_ctg_gfa_seq_fa_len_circular_601505_600060

25. 3,4-Dihydroxyphenylethyleneglycol:NAD+ oxidoreductase (rxn03333_c0), EC 1.1.1.1
   NAD + 3,4-Dihydroxyphenylethyleneglycol <=> H+ + NADH + 3,4-Dihydroxymandelaldehyde  (cytosol)
   Genes: Rectum_out_p_ctg_gfa_seq_fa_len_circular_1647794_1650373

26. 3,4-Dihydroxymandelaldehyde:NAD+ oxidoreductase (rxn03335_c0), EC 1.2.1.5
   H2O + NAD + 3,4-Dihydroxymandelaldehyde <=> 2 H+ + NADH + Dihydroxymandelic acid  (cytosol)
   Genes: Rectum_out_p_ctg_gfa_seq_fa_len_circular_601505_600060

27. 3-Methoxy-4-hydroxyphenylglycolaldehyde:NAD+ oxidoreductase (rxn03343_c0), EC 1.2.1.5
   H2O + NAD + 3-Methoxy-4-hydroxyphenylglycolaldehyde <=> 2 H+ + NADH + Vanillylmandelic acid  (cytosol)
   Genes: Rectum_out_p_ctg_gfa_seq_fa_len_circular_601505_600060

28. 5-Hydroxyindoleacetaldehyde:NAD+ oxidoreductase (rxn03354_c0), EC 1.2.1.3, 1.1.1.70
   H2O + NAD + 5-Hydroxyindoleacetaldehyde <=> 2 H+ + NADH + 5-Hydroxyindoleacetate  (cytosol)
   Genes: Rectum_out_p_ctg_gfa_seq_fa_len_circular_601505_600060

29. N4-Acetylaminobutanal:NAD+ oxidoreductase (rxn03423_c0), EC 1.2.1.3, 1.1.1.70
   H2O + NAD + N4-Acetylaminobutanal <=> 2 H+ + NADH + 4-Acetamidobutanoate  (cytosol)
   Genes: Rectum_out_p_ctg_gfa_seq_fa_len_circular_601505_600060

30. Chloroacetaldehyde:NAD+ oxidoreductase (rxn03598_c0), EC 1.2.1.3, 1.1.1.70
   H2O + NAD + 2-Chloroethanal <=> 2 H+ + NADH + Chloroacetic acid  (cytosol)
   Genes: Rectum_out_p_ctg_gfa_seq_fa_len_circular_601505_600060

31. 3-Methylbutanol:NAD(P) oxidoreductase (rxn03955_c0), EC 1.1.1.1
   NAD + Isoamyl alcohol <=> H+ + NADH + 3-Methylbutanal  (cytosol)
   Genes: Rectum_out_p_ctg_gfa_seq_fa_len_circular_1647794_1650373

32. Aldehyde:NAD+ oxidoreductase (rxn04234_c0), EC 1.2.1.3, 1.1.1.70
   H2O + NAD + Perillaldehyde <=> 2 H+ + NADH + Perillic acid  (cytosol)
   Genes: Rectum_out_p_ctg_gfa_seq_fa_len_circular_601505_600060

33. 1-hydroxymethylnaphthalene:NAD+ oxidoreductase (rxn04726_c0), EC 1.1.1.1
   NAD + 1-Naphthalenemethanol <=> H+ + NADH + 1-Naphthaldehyde  (cytosol)
   Genes: Rectum_out_p_ctg_gfa_seq_fa_len_circular_1647794_1650373

34. (2-naphthyl)methanol:NAD+ oxidoreductase (rxn04736_c0), EC 1.1.1.1
   NAD + (2-Naphthyl)methanol <=> H+ + NADH + 2-Naphthaldehyde  (cytosol)
   Genes: Rectum_out_p_ctg_gfa_seq_fa_len_circular_1647794_1650373

35. Trichloroethanol:NAD+ oxidoreductase (rxn04908_c0), EC 1.1.1.1
   H+ + NADH + Chloral hydrate => H2O + NAD + Trichloroethanol  (cytosol)
   Genes: Rectum_out_p_ctg_gfa_seq_fa_len_circular_1647794_1650373

36. 1-octanal dehydrogenase (NAD+) (rxn09975_c0), EC 1.2.1.3, 1.1.1.70
   H2O + NAD + octanal <=> 2 H+ + NADH + octanoate  (cytosol)
   Genes: Rectum_out_p_ctg_gfa_seq_fa_len_circular_601505_600060

37. fatty aldehyde dehydrogenase (rxn19124_c0), EC 1.2.1.3, 1.1.1.70
   H2O + NAD + 1-Octanal <=> 2 H+ + NADH + octanoate  (cytosol)
   Genes: Rectum_out_p_ctg_gfa_seq_fa_len_circular_601505_600060

38. alcophosphamide:NAD+ oxidoreductase (rxn11809_c0), EC 1.1.1.1
   H+ + NADH + Aldophosphamide <=> NAD + Alcophosphamide  (cytosol)
   Genes: Rectum_out_p_ctg_gfa_seq_fa_len_circular_1647794_1650373

39. 2-phenyl-1,3-propanediol monocarbamate:NAD+ oxidoreductase (rxn11834_c0), EC 1.1.1.1
   NAD + 2-Phenyl-1,3-propanediol monocarbamate <=> H+ + NADH + 3-Carbamoyl-2-phenylpropionaldehyde  (cytosol)
   Genes: Rectum_out_p_ctg_gfa_seq_fa_len_circular_1647794_1650373

40. 4-hydroxy-5-phenyltetrahydro-1,3-oxazin-2-one:NAD+ oxidoreductase (rxn11838_c0), EC 1.1.1.1
   NAD + 4-Hydroxy-5-phenyltetrahydro-1,3-oxazin-2-one <=> H+ + NADH + 5-Phenyl-1,3-oxazinane-2,4-dione  (cytosol)
   Genes: Rectum_out_p_ctg_gfa_seq_fa_len_circular_1647794_1650373

41. trans-3-Chloro-2-propene-1-ol:NAD+ oxidoreductase (rxn14054_c0), EC 1.1.1.1
   NAD + trans-3-Chloro-2-propene-1-ol <=> H+ + NADH + 3-Chloroallyl aldehyde  (cytosol)
   Genes: Rectum_out_p_ctg_gfa_seq_fa_len_circular_1647794_1650373

42. cis-3-Chloro-2-propene-1-ol:NAD+ oxidoreductase (rxn14089_c0), EC 1.1.1.1
   NAD + cis-3-Chloro-2-propene-1-ol <=> H+ + NADH + cis-3-Chloroallyl aldehyde  (cytosol)
   Genes: Rectum_out_p_ctg_gfa_seq_fa_len_circular_1647794_1650373

43. 3-Butyn-1-al:NAD+ oxidoreductase (rxn33160_c0), EC 1.2.1.3, 1.1.1.70
   H2O + NAD + 3-Butyn-1-al <=> 2 H+ + NADH + 3-Butynoate  (cytosol)
   Genes: Rectum_out_p_ctg_gfa_seq_fa_len_circular_601505_600060

Genes: Rectum_out_p_ctg_gfa_seq_fa_len_circular_601505_600060, Rectum_out_p_ctg_gfa_seq_fa_len_circular_1647794_1650373, Rectum_out_p_ctg_gfa_seq_fa_len_circular_435827_436600, Rectum_out_p_ctg_gfa_seq_fa_len_circular_599145_598000